Transport [c, vm] in Saccharomyces cerevisiae S288C
Subsystem of The Consensus Genome-Scale Metabolic Model of Yeast (hongzhonglu/digital_cell_course), a genome-scale metabolic model of Saccharomyces cerevisiae S288C. It holds 14 reactions and 1 gene.

- H2O [cytoplasm] ⇌ H2O [vacuolar membrane]. H2O transport, cytoplasm-vacuolar membrane, no gene assigned.
- phosphate [cytoplasm] ⇌ phosphate [vacuolar membrane]. phosphate transport, cytoplasm-vacuolar membrane, encoded by PHO91 [YNR013C].
- H+ [cytoplasm] ⇌ H+ [vacuolar membrane]. H+ transport, cytoplasm-vacuolar membrane, no gene assigned.
- ATP [cytoplasm] ⇌ ATP [vacuolar membrane]. ATP transport, cytoplasm-vacuolar membrane, no gene assigned.
- ADP [cytoplasm] ⇌ ADP [vacuolar membrane]. ADP transport, cytoplasm-vacuolar membrane, no gene assigned.
- carbon dioxide [cytoplasm] ⇌ carbon dioxide [vacuolar membrane]. carbon dioxide transport, cytoplasm-vacuolar membrane, no gene assigned.
- 1-phosphatidyl-1D-myo-inositol 3,5-bisphosphate (1-16:0, 2-16:1) [vacuolar membrane] ⇌ 1-phosphatidyl-1D-myo-inositol 3,5-bisphosphate (1-16:0, 2-16:1) [cytoplasm]. 1-phosphatidyl-1D-myo-inositol 3,5-bisphosphate (1-16:0, 2-16:1) transport, vacuolar membrane-cytoplasm, no gene assigned.
- 1-phosphatidyl-1D-myo-inositol 3,5-bisphosphate (1-16:1, 2-16:1) [vacuolar membrane] ⇌ 1-phosphatidyl-1D-myo-inositol 3,5-bisphosphate (1-16:1, 2-16:1) [cytoplasm]. 1-phosphatidyl-1D-myo-inositol 3,5-bisphosphate (1-16:1, 2-16:1) transport, vacuolar membrane-cytoplasm, no gene assigned.
- 1-phosphatidyl-1D-myo-inositol 3,5-bisphosphate (1-18:0, 2-16:1) [vacuolar membrane] ⇌ 1-phosphatidyl-1D-myo-inositol 3,5-bisphosphate (1-18:0, 2-16:1) [cytoplasm]. 1-phosphatidyl-1D-myo-inositol 3,5-bisphosphate (1-18:0, 2-16:1) transport, vacuolar membrane-cytoplasm, no gene assigned.
- 1-phosphatidyl-1D-myo-inositol 3,5-bisphosphate (1-18:1, 2-16:1) [vacuolar membrane] ⇌ 1-phosphatidyl-1D-myo-inositol 3,5-bisphosphate (1-18:1, 2-16:1) [cytoplasm]. 1-phosphatidyl-1D-myo-inositol 3,5-bisphosphate (1-18:1, 2-16:1) transport, vacuolar membrane-cytoplasm, no gene assigned.
- 1-phosphatidyl-1D-myo-inositol 3,5-bisphosphate (1-16:0, 2-18:1) [vacuolar membrane] ⇌ 1-phosphatidyl-1D-myo-inositol 3,5-bisphosphate (1-16:0, 2-18:1) [cytoplasm]. 1-phosphatidyl-1D-myo-inositol 3,5-bisphosphate (1-16:0, 2-18:1) transport, vacuolar membrane-cytoplasm, no gene assigned.
- 1-phosphatidyl-1D-myo-inositol 3,5-bisphosphate (1-16:1, 2-18:1) [vacuolar membrane] ⇌ 1-phosphatidyl-1D-myo-inositol 3,5-bisphosphate (1-16:1, 2-18:1) [cytoplasm]. 1-phosphatidyl-1D-myo-inositol 3,5-bisphosphate (1-16:1, 2-18:1) transport, vacuolar membrane-cytoplasm, no gene assigned.
- 1-phosphatidyl-1D-myo-inositol 3,5-bisphosphate (1-18:0, 2-18:1) [vacuolar membrane] ⇌ 1-phosphatidyl-1D-myo-inositol 3,5-bisphosphate (1-18:0, 2-18:1) [cytoplasm]. 1-phosphatidyl-1D-myo-inositol 3,5-bisphosphate (1-18:0, 2-18:1) transport, vacuolar membrane-cytoplasm, no gene assigned.
- 1-phosphatidyl-1D-myo-inositol 3,5-bisphosphate (1-18:1, 2-18:1) [vacuolar membrane] ⇌ 1-phosphatidyl-1D-myo-inositol 3,5-bisphosphate (1-18:1, 2-18:1) [cytoplasm]. 1-phosphatidyl-1D-myo-inositol 3,5-bisphosphate (1-18:1, 2-18:1) transport, vacuolar membrane-cytoplasm, no gene assigned.